1305849.3 (emmamglass/Bacterial_Pathogens_GENRE_Database): Primary bile acid biosynthesis
Organism: Enterococcus faecium Aus0085
4 reactions and 2 genes.
The model file names no subsystems; reactions are grouped by the subsystem or pathway that their identifiers have in BiGG, VMH, KEGG or MetaCyc, so a group may be only a fragment of its pathway.
Identifiers like efc:EFAU004_01892 are KEGG genes, often of other species, which seem to stand in for this genome's matching genes.

reaction | equation | compartment | EC | gene rule | PMID
Glycochenodeoxycholate amidohydrolase | Glycochenodeoxycholate + H2O <-> Chenodiol + Glycine | cytosol | 3.5.1.24 | efc:EFAU004_01892 or efau:EFAU085_01787 | -
Glycocholate amidohydrolase | Glycocholate + H2O <-> Cholate + Glycine | cytosol | 3.5.1.24 | efc:EFAU004_01892 or efau:EFAU085_01787 | -
Taurocholate amidohydrolase | Taurocholate + H2O <-> Taurine + Cholate | cytosol | 3.5.1.24 | efc:EFAU004_01892 or efau:EFAU085_01787 | -
chenodeoxycholoyltaurine amidohydrolase | Taurochenodeoxycholate + H2O <-> Taurine + Chenodiol | cytosol | 3.5.1.24, 3.5.1.74 | efc:EFAU004_01892 or efau:EFAU085_01787 | -